Pathway: RNA polymerase - Corynebacterium pseudotuberculosis 258
KEGG pathway coe03020
Organism: Corynebacterium pseudotuberculosis 258 (Prokaryotes > Bacteria > Actinomycetota > Corynebacterium)
The steps and any description are KEGG's general ones. This genome's genes are matched to them by orthology.
Class: Genetic Information Processing > Transcription

Genes
  CP258_01720: DNA-directed RNA polymerase subunit beta [K03043; EC 2.7.7.6]
  CP258_01725: DNA-directed RNA polymerase subunit beta' [K03046; EC 2.7.7.6]
  CP258_02135: DNA-directed RNA polymerase subunit alpha [K03040; EC 2.7.7.6]
  CP258_05830: DNA-directed RNA polymerase subunit omega [K03060; EC 2.7.7.6]
